P1_F12 (Mvgnu/glyclact): Histidine metabolism
Organism: an organism or community that the file does not name
11 reactions and 13 genes.
The model file names no subsystems; reactions are grouped by the subsystem or pathway that their identifiers have in BiGG, VMH, KEGG or MetaCyc, so a group may be only a fragment of its pathway.

1. Phosphoribosylpyrophosphate synthetase, EC 2.7.6.1
   ATP + Alpha-D-Ribose 5-phosphate <-> AMP + H+ + 5-Phospho-alpha-D-ribose 1-diphosphate  (cytosol)
   Genes: BPNFEDHH_00298 or BPNFEDHH_01220

2. ATP phosphoribosyltransferase, EC 2.4.2.17
   ATP + 5-Phospho-alpha-D-ribose 1-diphosphate -> Diphosphate + 1-(5-Phosphoribosyl)-ATP  (cytosol)
   Genes: BPNFEDHH_01066

3. Phosphoribosyl-ATP pyrophosphatase, EC 3.6.1.31
   H2O + 1-(5-Phosphoribosyl)-ATP -> H+ + Diphosphate + 1-(5-Phosphoribosyl)-AMP  (cytosol)
   Genes: BPNFEDHH_01059 or BPNFEDHH_01060

4. Phosphoribosyl-AMP cyclohydrolase, EC 3.5.4.19
   H2O + 1-(5-Phosphoribosyl)-AMP -> 1-(5-Phosphoribosyl)-5-[(5-phosphoribosylamino)methylideneamino]imidazole-4-carboxamide  (cytosol)
   Genes: BPNFEDHH_01059

5. 1-(5-phosphoribosyl)-5-[(5-phosphoribosylamino)methylideneamino)imidazole-4-carboxamide isomerase, EC 5.3.1.16
   1-(5-Phosphoribosyl)-5-[(5-phosphoribosylamino)methylideneamino]imidazole-4-carboxamide <-> 5-[(5-phospho-1-deoxyribulos-1-ylamino)methylideneamino]-1-(5-phosphoribosyl)imidazole-4-carboxamide  (cytosol)
   Genes: BPNFEDHH_01062

6. Imidazole-glycerol-3-phosphate synthase, EC 2.4.2.-, 4.1.3.-
   L-Glutamine + 5-[(5-phospho-1-deoxyribulos-1-ylamino)methylideneamino]-1-(5-phosphoribosyl)imidazole-4-carboxamide -> 5-Amino-1-(5-Phospho-D-ribosyl)imidazole-4-carboxamide + D-erythro-1-(Imidazol-4-yl)glycerol 3-phosphate + L-Glutamate + H+  (cytosol)
   Genes: BPNFEDHH_01061 or BPNFEDHH_01063 or (BPNFEDHH_01061 and BPNFEDHH_01063)

7. Imidazoleglycerol-phosphate dehydratase, EC 4.2.1.19
   D-erythro-1-(Imidazol-4-yl)glycerol 3-phosphate -> H2O + 3-(Imidazol-4-yl)-2-oxopropyl phosphate  (cytosol)
   Genes: BPNFEDHH_00608 or BPNFEDHH_01064

8. Histidinol-phosphate transaminase, EC 2.6.1.9
   L-Glutamate + 3-(Imidazol-4-yl)-2-oxopropyl phosphate -> 2-Oxoglutarate + L-Histidinol phosphate  (cytosol)
   Genes: BPNFEDHH_01058

9. Histidinol-phosphatase, EC 3.1.3.15
   H2O + L-Histidinol phosphate -> L-Histidinol + Phosphate  (cytosol)
   Genes: BPNFEDHH_00608 or BPNFEDHH_01071

10. Histidinol dehydrogenase, cytosol, EC 1.1.1.23
   H2O + L-Histidinol + 2 NAD+ -> 3 H+ + L-Histidine + 2 NADH  (cytosol)
   Genes: BPNFEDHH_01065

11. Histidinol dehydrogenase, EC 1.1.1.23
   H2O + L-Histidinol + 2 NAD+ -> 3 H+ + L-Histidine + 2 NADH  (cytosol)
   Genes: BPNFEDHH_01065